One subsystem of EMBL GEMs Cellulomonas massiliensis JC225, a genome-scale metabolic model of Cellulomonas massiliensis JC225: 10 reactions and 10 genes.
The model file names no subsystems; reactions are grouped by the subsystem or pathway that their identifiers have in BiGG, VMH, KEGG or MetaCyc, so a group may be only a fragment of its pathway.

1. D-serine dehydrogenase
   NADP+ + D-Serine <=> 2-Aminomalonate semialdehyde + H+ + NADPH  (cytosol)
   Genes: WP_019137566.1

2. L-serine dehydrogenase, EC 1.1.1.276
   NADP+ + L-Serine <=> 2-Aminomalonate semialdehyde + H+ + NADPH  (cytosol)
   Genes: WP_019137566.1

3. Glycerate kinase, EC 2.7.1.31
   ATP + (R)-Glycerate => D-Glycerate 2-phosphate + ADP + H+  (cytosol)
   Genes: WP_019135794.1

4. Phosphoglycerate dehydrogenase, EC 1.1.1.95
   3-Phospho-D-glycerate + NAD+ => 3-Phosphohydroxypyruvate + H+ + NADH  (cytosol)
   Genes: WP_019137451.1

5. Phosphoserine transaminase, EC 2.6.1.52
   3-Phosphohydroxypyruvate + L-Glutamate => 2-Oxoglutarate + O-Phospho-L-serine  (cytosol)
   Genes: WP_019136109.1

6. Phosphoserine phosphatase (L-serine), EC 3.1.3.3
   H2O + O-Phospho-L-serine => Phosphate + L-Serine  (cytosol)
   Genes: WP_019136216.1 or WP_019137349.1

7. Glycine hydroxymethyltransferase, reversible, EC 2.1.2.1
   L-Serine + 5,6,7,8-Tetrahydrofolate <=> Glycine + H2O + 5,10-Methylenetetrahydrofolate  (cytosol)
   Genes: WP_019136458.1

8. Glycine C-acetyltransferase, EC 2.3.1.37
   Acetyl-CoA + Glycine <=> L-2-Amino-3-oxobutanoate + CoA  (cytosol)
   Genes: WP_019137694.1

9. L-serine deaminase, EC 4.3.1.19
   L-Serine => Ammonium + Pyruvate  (cytosol)
   Genes: WP_019136288.1

10. L-threonine dehydrogenase, EC 1.1.1.103
   NAD+ + L-Threonine => L-2-Amino-3-oxobutanoate + H+ + NADH  (cytosol)
   Genes: WP_019137693.1

Genes: WP_019137566.1, WP_019136458.1, WP_019137694.1, WP_019135794.1, WP_019137451.1, WP_019136109.1, WP_019136216.1, WP_019137349.1, WP_019136288.1, WP_019137693.1

Subsystem: Glycine and Serine Metabolism